Glycine, serine and threonine metabolism in Bacillus rubiinfantis
Subsystem of EMBL GEMs Bacillus rubiinfantis, a genome-scale metabolic model of Bacillus rubiinfantis. It holds 3 reactions and 5 genes.
The model file names no subsystems; reactions are grouped by the subsystem or pathway that their identifiers have in BiGG, VMH, KEGG or MetaCyc, so a group may be only a fragment of its pathway.

reaction | equation | compartment | EC | gene rule | PMID
Betaine-aldehyde dehydrogenase | Betaine aldehyde + H2O + NAD+ → Glycine betaine + 2 H+ + NADH | cytosol | 1.2.1.8 | WP_042353802.1 or WP_042356043.1 | -
L-cysteine | Hydrogen sulfide + L-Serine → L-Cysteine + H2O | cytosol | 4.2.1.22 | WP_042355242.1 | -
Glycine-cleavage complex | Glycine + H+ + Lipoylprotein → CO2 + S Aminomethyldihydrolipoylprotein | cytosol | 1.4.4.2 | WP_042355074.1 and WP_042355075.1 | -